One subsystem of Path2Models BMID000000140279, a genome-scale metabolic model of Mycobacterium bovis BCG str. Mexico: 21 reactions and 93 genes.
The model assigns no subsystems; reactions are grouped by the KEGG pathway of their KEGG reaction, so a group may be only a fragment of its pathway. Arrows are two-way because the pipeline did not curate directions.

reaction | equation | compartment | EC | gene rule | PMID
(S)-3-Hydroxybutanoyl-CoA hydro-lyase | H2O + crotonoyl-CoA(4-) ⇌ (S)-3-hydroxybutanoyl-CoA(4-) | intracellular | 4.2.1.-, 4.2.1.116, 4.2.1.17, 4.2.1.55 | BCGMEX_0466c or BCGMEX_0650c or BCGMEX_0693 or BCGMEX_0695 or BCGMEX_0883 or BCGMEX_0928 or BCGMEX_0997c or BCGMEX_1100c or BCGMEX_1101c or BCGMEX_1175c or BCGMEX_1176c or BCGMEX_1505 or BCGMEX_1955c or BCGMEX_2495 or BCGMEX_2685 or BCGMEX_2844 or BCGMEX_3060c or BCGMEX_3443 or BCGMEX_3577 or BCGMEX_3612 or BCGMEX_3837 or MetaCyc_GJXR_470_MONOMER or MetaCyc_GJXR_655_MONOMER or MetaCyc_GJXR_701_MONOMER or MetaCyc_GJXR_703_MONOMER or MetaCyc_GJXR_941_MONOMER or MetaCyc_GJXR_1011_MONOMER or MetaCyc_GJXR_1117_MONOMER or MetaCyc_GJXR_1118_MONOMER or MetaCyc_GJXR_1187_MONOMER or MetaCyc_GJXR_1192_MONOMER or MetaCyc_GJXR_1193_MONOMER or MetaCyc_GJXR_1527_MONOMER or MetaCyc_GJXR_1979_MONOMER or MetaCyc_GJXR_2527_MONOMER or MetaCyc_GJXR_2723_MONOMER or MetaCyc_GJXR_2882_MONOMER or MetaCyc_GJXR_3100_MONOMER or MetaCyc_GJXR_3486_MONOMER or MetaCyc_GJXR_3620_MONOMER or MetaCyc_GJXR_3655_MONOMER or MetaCyc_GJXR_3886_MONOMER | -
(S)-3-Hydroxybutanoyl-CoA:NAD+ oxidoreductase | H(+) + NADH(2-) + acetoacetyl-CoA(4-) ⇌ (S)-3-hydroxybutanoyl-CoA(4-) + NAD(+) | intracellular | 1.1.1.157, 1.1.1.211, 1.1.1.35 | BCGMEX_0883 or BCGMEX_0479 or BCGMEX_1726 | -
(S)-3-Hydroxybutanoyl-CoA 3-epimerase | (R)-3-hydroxybutanoyl-CoA(4-) ⇌ (S)-3-hydroxybutanoyl-CoA(4-) | intracellular | 5.1.2.3 | BCGMEX_0883 | -
(S)-3-Hydroxybutanoyl-CoA:NADP+ oxidoreductase | H(+) + acetoacetyl-CoA(4-) + NADPH ⇌ (S)-3-hydroxybutanoyl-CoA(4-) + NADP(+) | intracellular | 1.1.1.157, 1.1.1.35 | BCGMEX_0479 or BCGMEX_1726 or BCGMEX_0883 | -
Succinate-semialdehyde:NADP+ oxidoreductase | 2 H(+) + succinate(2-) + NADPH ⇌ 4-oxobutanoate + H2O + NADP(+) | intracellular | 1.2.1.16, 1.2.1.79 | BCGMEX_0240c or BCGMEX_1742 or MetaCyc_GJXR_243_MONOMER or MetaCyc_GJXR_1766_MONOMER | -
R03545 | H(+) + butanal + NADPH ⇌ butan-1-ol + NADP(+) | intracellular | 1.1.1.- | - | -
R03544 | H(+) + NADH(2-) + butanal ⇌ butan-1-ol + NAD(+) | intracellular | 1.1.1.- | - | -
Succinate-semialdehyde:NAD+ oxidoreductase | 2 H(+) + NADH(2-) + succinate(2-) ⇌ 4-oxobutanoate + H2O + NAD(+) | intracellular | 1.2.1.16, 1.2.1.24 | BCGMEX_0240c or BCGMEX_1742 | -
butanal:NAD+ oxidoreductase (CoA-acylating) | H(+) + NADH(2-) + butanoyl-CoA ⇌ butanal + CoA + NAD(+) | intracellular | 1.2.1.10, 1.2.1.57 | BCGMEX_3597c | -
butanal:NADP+ oxidoreductase (CoA-acylating) | H(+) + butanoyl-CoA + NADPH ⇌ butanal + CoA + NADP(+) | intracellular | 1.2.1.10, 1.2.1.57 | - | -
4-aminobutanoate:2-oxoglutarate aminotransferase | 4-oxobutanoate + L-glutamate ⇌ 4-aminobutanoate + 2-oxoglutarate | intracellular | 2.6.1.19 | BCGMEX_2605 or MetaCyc_GJXR_2639_MONOMER | -
L-glutamate 1-carboxy-lyase (4-aminobutanoate-forming) | H(+) + L-glutamate ⇌ CO(2) + 4-aminobutanoate | intracellular | 4.1.1.15, 4.1.1.19 | BCGMEX_3496c or MetaCyc_GJXR_3539_MONOMER or MetaCyc_GJXR_3706_MONOMER | -
4-aminobutyrate transaminase (pyruvate dependent) | 4-oxobutanoate + L-alanine zwitterion ⇌ 4-aminobutanoate + pyruvate | intracellular | 2.6.1.-, 2.6.1.96 | BCGMEX_2605 | -
pyruvate:pyruvate acetaldehydetransferase (decarboxylating) | H(+) + 2 pyruvate ⇌ CO(2) + 2-acetyllactate | intracellular | 2.2.1.6, 4.1.3.18 | BCGMEX_1836 or BCGMEX_3020c or BCGMEX_3021c or BCGMEX_3533c or BCGMEX_3571c or MetaCyc_GJXR_1860_MONOMER or MetaCyc_GJXR_3060_MONOMER or MetaCyc_GJXR_3061_MONOMER or MetaCyc_GJXR_3576_MONOMER or MetaCyc_GJXR_3614_MONOMER | -
pyruvate:ferredoxin 2-oxidoreductase (CoA-acetylating) | H(+) + CO(2) + reduced ferredoxin + acetyl-CoA(4-) ⇌ CoA + oxidized ferredoxin + pyruvate | intracellular | 1.2.7.-, 1.2.7.1 | BCGMEX_0473 or BCGMEX_0819c or BCGMEX_0866 or BCGMEX_2246 or BCGMEX_2507c or BCGMEX_2508c or BCGMEX_2509c or BCGMEX_3365c | -
Acetyl-CoA:formate C-acetyltransferase | CoA + pyruvate ⇌ acetyl-CoA(4-) + formate | intracellular | 1.97.1.4, 2.3.1.54 | BCGMEX_0473 or BCGMEX_0819c or BCGMEX_0866 or BCGMEX_2246 or BCGMEX_2507c or BCGMEX_2508c or BCGMEX_2509c or BCGMEX_3365c | -
Acetyl-CoA:acetyl-CoA C-acetyltransferase | CoA + acetoacetyl-CoA(4-) ⇌ 2 acetyl-CoA(4-) | intracellular | 2.3.1.16, 2.3.1.9 | BCGMEX_0250 or BCGMEX_0882 or BCGMEX_0937c or BCGMEX_1104c or BCGMEX_1169 or BCGMEX_1357 or BCGMEX_1884 or BCGMEX_3585 or BCGMEX_3608 or BCGMEX_3618c | -
Butanoyl-CoA:acetate CoA-transferase | acetyl-CoA(4-) + butyrate ⇌ butanoyl-CoA + acetate | intracellular | 2.8.3.8 | MetaCyc_GJXR_2547_MONOMER | -
succinyl-CoA:acetoacetate CoA-transferase | acetoacetate + succinyl-CoA(5-) ⇌ acetoacetyl-CoA(4-) + succinate(2-) | intracellular | 2.8.3.5 | BCGMEX_2515c or BCGMEX_2516c | -
Succinate:ubiquinone oxidoreductase | succinate(2-) + Ubiquinone ⇌ Ubiquinol + fumarate(2-) | intracellular | 1.3.5.1 | BCGMEX_0254c or BCGMEX_0255c or BCGMEX_1576 or BCGMEX_1578 or BCGMEX_3380 or BCGMEX_3381 or BCGMEX_3382 or BCGMEX_3383 | -
(3R)-3-Hydroxybutanoyl-CoA hydro-lyase | H2O + crotonoyl-CoA(4-) ⇌ (R)-3-hydroxybutanoyl-CoA(4-) | intracellular | 1.1.1.36, 4.2.1.55 | - | -

Subsystem: Butanoate metabolism